Fluorobenzoate degradation - Micavibrio aeruginosavorus EPB
KEGG pathway man00364
Organism: Micavibrio aeruginosavorus EPB (Prokaryotes > Bacteria > Bdellovibrionota > Micavibrio)
Genes are placed on KEGG's reference pathway by orthology. The organism may not use every step.
Only part of this genome's gene assignments is listed here.
Class: Metabolism > Xenobiotics biodegradation and metabolism

## Reactions
5-Fluoromuconolactone => 2-Maleylacetate. 5-Fluoromuconolactone + H2O <=> 2-Maleylacetate + Hydrofluoric acid (R08120, EC 3.1.1.45). Catalysed by carboxymethylenebutenolidase: A11S_16.
4-Fluoromuconolactone => 2-Maleylacetate. 4-Fluoromuconolactone + H2O <=> 2-Maleylacetate + Hydrofluoric acid (R08121, EC 3.1.1.45). Catalysed by carboxymethylenebutenolidase: A11S_16.
